Cardiolipin Biosynthesis CL(10:0/10:0/i-21:0/i-21:0) (SMP0175858, PW177550)

Organism: Homo sapiens
Category: Metabolite Pathway / Metabolic

Description:
Cardiolipin (CL) is an important component of the inner mitochondrial membrane where it constitutes about 20% of the total lipid composition. It is essential for the optimal function of numerous enzymes that are involved in mitochondrial energy metabolism (Wikipedia). Cardiolipin biosynthesis occurs mainly in the mitochondria, but there also exists an alternative synthesis route for CDP-diacylglycerol that takes place in the endoplasmic reticulum. This second route may supplement this pathway. All membrane-localized enzymes are coloured dark green in the image. First, dihydroxyacetone phosphate (or glycerone phosphate) from glycolysis is used by the cytosolic enzyme glycerol-3-phosphate dehydrogenase [NAD(+)] to synthesize sn-glycerol 3-phosphate. Second, the mitochondrial outer membrane enzyme glycerol-3-phosphate acyltransferase esterifies an acyl-group to the sn-1 position of sn-glycerol 3-phosphate to form 1-acyl-sn-glycerol 3-phosphate (lysophosphatidic acid or LPA). Third, the enzyme 1-acyl-sn-glycerol-3-phosphate acyltransferase converts LPA into phosphatidic acid (PA or 1,2-diacyl-sn-glycerol 3-phosphate) by esterifying an acyl-group to the sn-2 position of the glycerol backbone. PA is then transferred to the inner mitochondrial membrane to continue cardiolipin synthesis. Fourth, magnesium-dependent phosphatidate cytidylyltransferase catalyzes the conversion of PA into CDP-diacylglycerol. Fifth, CDP-diacylglycerol--glycerol-3-phosphate 3-phosphatidyltransferase synthesizes phosphatidylglycerophosphate (PGP). Sixth, phosphatidylglycerophosphatase and protein-tyrosine phosphatase dephosphorylates PGP to form phosphatidylglycerol (PG). Last, cardiolipin synthase catalyzes the synthesis of cardiolipin by transferring a phosphatidyl group from a second CDP-diacylglycerol to PG. It requires a divalent metal cation cofactor.

Reactions among these elements:
1. Dihydroxyacetone phosphate + NADH => Glycerol 3-phosphate + NAD; catalyst: Glycerol-3-phosphate dehydrogenase [NAD(+)], cytoplasmic (GPD1)
2. Decanoyl-CoA + Glycerol 3-phosphate => Coenzyme A + LysoPA(10:0/0:0); catalyst: Glycerol-3-phosphate acyltransferase (GPAM), glycerol-3-phosphate acyltransferase
3. LysoPA(10:0/0:0) + Decanoyl-CoA => Coenzyme A + PA(10:0/10:0); catalyst: 1-Acyl-sn-glycerol-3-phosphate acyltransferase epsilon

Proteins:
Glycerol-3-phosphate dehydrogenase [NAD(+)], cytoplasmic (GPD1, P21695); 1-Acyl-sn-glycerol-3-phosphate acyltransferase epsilon (AGPAT5, Q9NUQ2); Phosphatidate cytidylyltransferase 2 (CDS2, O95674); CDP-diacylglycerol--glycerol-3-phosphate 3-phosphatidyltransferase, mitochondrial (PGS1, Q32NB8); Phosphatidylglycerophosphatase and protein-tyrosine phosphatase 1 (PTPMT1, Q8WUK0); Cardiolipin synthase (CRLS1, Q9UJA2); Glycerol-3-phosphate acyltransferase

Genes in the diagram:
GPAM

Metabolites:
CDP-DG(10:0/10:0); CDP-DG(i-21:0/i-21:0); Coenzyme A; Cytidine monophosphate; Cytidine triphosphate; Decanoyl-CoA; Dihydroxyacetone phosphate; Glycerol 3-phosphate; Hydrogen Ion; LysoPA(10:0/0:0); NAD; NADH; PA(10:0/10:0); PG(16:0/16:0); PGP(10:0/10:0); Phosphate; Pyrophosphate; Water

References:
PMID 16678169, PMID 21173190, PMID 22409430, PMID 16460752, PMID 24549054, PMID 7772607, PMID 14702039, PMID 17974005